peptidoglycan maturation (meso-diaminopimelate containing) in Betaproteobacteria bacterium
Subsystem of Betaproteobacteria_bacterium (AuReMe/HoloInteract), a genome-scale metabolic model of Betaproteobacteria bacterium. It holds 3 reactions and 4 genes.

1. penicillin-binding protein 2
   a nascent peptidoglycan with (L-alanyl-γ-D-glutamyl-meso-2,6-diaminopimeloyl-D-alanyl-D-alanine) pentapeptide + H2O -> a nascent peptidoglycan with (L-alanyl-γ-D-glutamyl-meso-2,6-diaminopimeloyl-D-alanine) tetrapeptide + D-alanine  (cytosol)
   Genes: (IPN24_12090) or (IPN24_10850)

2. monofunctional biosynthetic peptidoglycan transglycosylase
   a nascent peptidoglycan with (L-alanyl-γ-D-glutamyl-meso-2,6-diaminopimeloyl-D-alanyl-D-alanine) pentapeptide + β-D-GlcNAc-(1→4)-Mur2Ac(oyl-L-Ala-γ-D-Glu-DAP-D-Ala-D-Ala)-PP-Und -> a nascent peptidoglycan with (L-alanyl-γ-D-glutamyl-meso-2,6-diaminopimeloyl-D-alanyl-D-alanine) pentapeptide + di-trans,octa-cis-undecaprenyl diphosphate  (cytosol)
   Genes: IPN24_06915

3. peptidoglycan transpeptidase (Gram-negative bacteria)
   a peptidoglycan internal segment with (L-alanyl-γ-D-glutamyl-meso-2,6-diaminopimeloyl-D-alanine) tetrapeptide + a nascent peptidoglycan with (L-alanyl-γ-D-glutamyl-meso-2,6-diaminopimeloyl-D-alanyl-D-alanine) pentapeptide -> a nascent peptidoglycan with D,D cross-links (meso-diaminopimelate containing) + D-alanine  (cytosol)
   Genes: (IPN24_12090) or (IPN24_10850) or (IPN24_16235)

Genes: IPN24_12090, IPN24_10850, IPN24_06915, IPN24_16235